Results_151006_Anaerobic_0.25_iMM904_NADcorrected_1127_FTHFLm_Rintala_Anaerobic (tlawrence3/Tasmanian-Devil): Threonine and Lysine Metabolism
Organism: Saccharomyces cerevisiae S288C
3 reactions.
The model file names no subsystems; reactions are grouped by the subsystem or pathway that their identifiers have in BiGG, VMH, KEGG or MetaCyc, so a group may be only a fragment of its pathway.

reaction | equation | compartment | EC | gene rule | PMID
R_MCITDm: 2 methylcitrate dehydratase  mitochondrial | 2 Hydroxybutane 1 2 4 tricarboxylate ⇌ But 1 ene 1 2 4 tricarboxylate + H2O | mitochondrion | - | - | -
R_OBDHm: 2 Oxobutanoate dehydrogenase | 2_Oxobutanoate + Coenzyme_A + Nicotinamide adenine dinucleotide → CO2 + Nicotinamide adenine dinucleotide reduced + Propanoyl_CoA | mitochondrion | - | - | -
R_OXAGm: Non enzymatic reaction | H + Oxaloglutarate ⇌ 2_Oxoadipate + CO2 | mitochondrion | 1.1.1.286, 1.1.1.87 | - | -